A KEGG organism pathway
Organism: Rhodococcus sp. NJ-530 (Prokaryotes > Bacteria > Actinomycetota > Rhodococcus)
Projected from a reference pathway through KEGG orthologs, so not all of it need apply to this organism.
Only part of this genome's gene assignments is listed here.

[Reactions]
- Nitrite => Ammonia. Ammonia + 3 NAD+ + 2 H2O <=> Nitrite + 3 NADH + 3 H+ (R00787, EC 1.7.1.15). Catalysed by nitrite reductase (NADH) small subunit: nirD (EHW12_10930).

This pathway is Nitrogen cycle - Rhodococcus sp. NJ-530.
KEGG pathway rhon01310
Class: Pathway map
